EMBL GEMs Staphylococcus warneri SG1: Histidine metabolism
Organism: Staphylococcus warneri SG1
6 reactions and 5 genes.
The model file names no subsystems; reactions are grouped by the subsystem or pathway that their identifiers have in BiGG, VMH, KEGG or MetaCyc, so a group may be only a fragment of its pathway.

reaction | equation | compartment | EC | gene rule | PMID
HISDr: Histidase r | L-Histidine -> Ammonium + Urocanate | cytosol | 4.3.1.3 | WP_002466382.1 | -
URCN: Urocanase | H2O + Urocanate -> 4-Imidazolone-5-propanoate | cytosol | 4.2.1.49 | hutU [WP_015364762_1] | -
IZPN: Imidazolonepropionase | H2O + 4-Imidazolone-5-propanoate -> H+ + N-Formimidoyl-L-glutamate | cytosol | 3.5.2.7 | WP_002467033.1 | -
FGLU: Formimidoylglutamase | H+ + H2O + N-Formimidoyl-L-glutamate -> L-Glutamate + Formamide | cytosol | 3.5.3.8 | WP_015364760.1 | -
NFORGLUAH: N-Formyl-L-glutamate amidohydrolase | H2O + N-Formyl-L-glutamate -> Formate + L-Glutamate + 2 H+ | cytosol | 3.5.1.68 | - | -
PRPPS: Phosphoribosylpyrophosphate synthetase | ATP + Alpha-D-Ribose 5-phosphate <-> AMP + H+ + 5-Phospho-alpha-D-ribose 1-diphosphate | cytosol | 2.7.6.1 | WP_002451734.1 | -

Genes: WP_015364760.1, WP_002466382.1, WP_002467033.1, WP_002451734.1, hutU